A KEGG organism pathway
Organism: Salmonella enterica subsp. enterica serovar Enteritidis OLF-SE1-1019-1 (Prokaryotes > Bacteria > Enterobacteria > Salmonella)
Projected from a reference pathway through KEGG orthologs, so not all of it need apply to this organism.

Reaction sequence 1:
Step 1: L-Aspartate => 4-Phospho-L-aspartate. ATP + L-Aspartate <=> ADP + 4-Phospho-L-aspartate (R00480, EC 2.7.2.4). Catalysed by aspartate kinase: IY59_21140; bifunctional aspartokinase / homoserine dehydrogenase 1: thrA (IY59_00010); bifunctional aspartokinase / homoserine dehydrogenase 2: metL (IY59_20605).
Step 2: 4-Phospho-L-aspartate => L-Aspartate 4-semialdehyde. L-Aspartate 4-semialdehyde + Orthophosphate + NADP+ <=> 4-Phospho-L-aspartate + NADPH + H+ (R02291, EC 1.2.1.11). Catalysed by aspartate-semialdehyde dehydrogenase: IY59_17785.
Step 3: L-Aspartate 4-semialdehyde <=> L-Homoserine. L-Homoserine + NAD+ <=> L-Aspartate 4-semialdehyde + NADH + H+ (R01773, EC 1.1.1.3). Catalysed by bifunctional aspartokinase / homoserine dehydrogenase 1: thrA; bifunctional aspartokinase / homoserine dehydrogenase 2: metL. Alternatively: L-Homoserine + NADP+ <=> L-Aspartate 4-semialdehyde + NADPH + H+ (R01775, EC 1.1.1.3). Catalysed by bifunctional aspartokinase / homoserine dehydrogenase 1: thrA; bifunctional aspartokinase / homoserine dehydrogenase 2: metL.
Step 4: L-Homoserine => O-Phospho-L-homoserine. ATP + L-Homoserine <=> ADP + O-Phospho-L-homoserine (R01771, EC 2.7.1.39). Catalysed by homoserine kinase: IY59_00015.
Step 5: O-Phospho-L-homoserine => L-Threonine. O-Phospho-L-homoserine + H2O <=> L-Threonine + Orthophosphate (R01466, EC 4.2.3.1). Catalysed by threonine synthase: IY59_00020.

Reaction sequence 2:
Step 1: 3-Phospho-D-glycerate <=> 3-Phosphonooxypyruvate. 3-Phospho-D-glycerate + NAD+ <=> 3-Phosphonooxypyruvate + NADH + H+ (R01513, EC 1.1.1.95). Catalysed by D-3-phosphoglycerate dehydrogenase / 2-oxoglutarate reductase: IY59_15370.
Step 2: 3-Phosphonooxypyruvate <=> O-Phospho-L-serine. O-Phospho-L-serine + 2-Oxoglutarate <=> 3-Phosphonooxypyruvate + L-Glutamate (R04173, EC 2.6.1.52). Catalysed by phosphoserine aminotransferase: IY59_04645.
Step 3: O-Phospho-L-serine => L-Serine. O-Phospho-L-serine + H2O <=> L-Serine + Orthophosphate (R00582, EC 3.1.3.3). Catalysed by phosphoserine phosphatase: serB (IY59_22975).

Reaction sequence 3:
Step 1: Glycine + Lipoylprotein <=> [Protein]-S8-aminomethyldihydrolipoyllysine + CO2 (R03425, EC 1.4.4.2). Catalysed by glycine cleavage system P protein (glycine dehydrogenase): IY59_15325.
Step 2: [Protein]-S8-aminomethyldihydrolipoyllysine + Tetrahydrofolate <=> Dihydrolipoylprotein + 5,10-Methylenetetrahydrofolate + Ammonia (R04125, EC 2.1.2.10). Catalysed by glycine cleavage system T protein (aminomethyltransferase): gcvT (IY59_15335).
Step 3: Dihydrolipoylprotein => Lipoylprotein. Dihydrolipoylprotein + NAD+ <=> Lipoylprotein + NADH + H+ (R03815, EC 1.8.1.4). Catalysed by dihydrolipoyl dehydrogenase: IY59_00805.
Step 4: From the substrate of step 2: Glycine + Tetrahydrofolate => Ammonia + 5,10-Methylenetetrahydrofolate. Glycine + Tetrahydrofolate + NAD+ <=> 5,10-Methylenetetrahydrofolate + Ammonia + CO2 + NADH + H+ (R01221, EC 1.4.1.27). Catalysed by glycine cleavage system P protein (glycine dehydrogenase): IY59_15325; dihydrolipoyl dehydrogenase: IY59_00805; glycine cleavage system T protein (aminomethyltransferase): gcvT; glycine cleavage system H protein: IY59_15330.

Further reactions:
* Glycine <=> L-Serine. 5,10-Methylenetetrahydrofolate + Glycine + H2O <=> Tetrahydrofolate + L-Serine (R00945, EC 2.1.2.1). Catalysed by glycine hydroxymethyltransferase: IY59_13195, glyA (IY59_20635).
* L-Serine => Pyruvate. L-Serine <=> Pyruvate + Ammonia (R00220, EC 4.3.1.17, 4.3.1.19). Catalysed by L-serine dehydratase: IY59_06390, IY59_11370, IY59_14900, IY59_16290; threonine dehydratase: IY59_16310, IY59_19625.
* L-Threonine <=> Glycine. L-Threonine <=> Glycine + Acetaldehyde (R00751, EC 4.1.2.48). Catalysed by threonine aldolase: IY59_04430.
* Glycine <=> L-2-Amino-3-oxobutanoic acid. Acetyl-CoA + Glycine <=> CoA + L-2-Amino-3-oxobutanoic acid (R00371, EC 2.3.1.29). Catalysed by glycine C-acetyltransferase: IY59_18670.
* Glycine <=> L-Allothreonine. L-Allothreonine <=> Glycine + Acetaldehyde (R06171, EC 4.1.2.48). Catalysed by threonine aldolase: IY59_04430.
* L-Allothreonine => L-2-Amino-3-oxobutanoic acid. L-Allothreonine + NADP+ <=> L-2-Amino-3-oxobutanoic acid + NADPH + H+ (R10851, EC 1.1.1.381). Catalysed by 3-hydroxy acid dehydrogenase / malonic semialdehyde reductase: IY59_08150.
* L-Threonine => 2-Oxobutanoate. L-Threonine <=> 2-Oxobutanoate + Ammonia (R00996, EC 4.3.1.19). Catalysed by threonine dehydratase: IY59_16310, IY59_19625.
* L-Threonine => L-2-Amino-3-oxobutanoic acid. L-Threonine + NAD+ <=> L-2-Amino-3-oxobutanoic acid + NADH + H+ (R01465, EC 1.1.1.103). Catalysed by threonine 3-dehydrogenase: tdh (IY59_18665).
* L-Serine <=> D-Serine (R00589, EC 5.1.1.10). Catalysed by amino-acid racemase: IY59_15125.
* D-Serine <=> Pyruvate. D-Serine <=> Pyruvate + Ammonia (R00221, EC 4.3.1.18). Catalysed by D-serine dehydratase: IY59_19115.
* L-Serine => Phosphatidylserine. CDP-diacylglycerol + L-Serine <=> CMP + Phosphatidylserine (R01800, EC 2.7.8.8). Catalysed by CDP-diacylglycerol---serine O-phosphatidyltransferase: pssA (IY59_13415).
* L-Serine => L-Tryptophan. L-Serine + Indoleglycerol phosphate <=> L-Tryptophan + D-Glyceraldehyde 3-phosphate + H2O (R02722, EC 4.2.1.20). Catalysed by tryptophan synthase alpha chain: IY59_06895; tryptophan synthase beta chain: IY59_06900.
* D-Glycerate <=> Hydroxypyruvate. D-Glycerate + NAD+ <=> Hydroxypyruvate + NADH + H+ (R01388, EC 1.1.1.81). Catalysed by glyoxylate/hydroxypyruvate/2-ketogluconate reductase: IY59_18350; glyoxylate/hydroxypyruvate reductase: ghrA (IY59_10160).
* D-Glycerate <=> Hydroxypyruvate. D-Glycerate + NADP+ <=> Hydroxypyruvate + NADPH + H+ (R01392, EC 1.1.1.79, 1.1.1.81). Catalysed by glyoxylate/hydroxypyruvate/2-ketogluconate reductase: IY59_18350; glyoxylate/hydroxypyruvate reductase: ghrA.
* D-Glycerate => 2-Phospho-D-glycerate. D-Glycerate + ATP <=> 2-Phospho-D-glycerate + ADP (R08572, EC 2.7.1.165). Catalysed by glycerate 2-kinase: IY59_02630, IY59_12875, IY59_14845, IY59_16320.
* 2-Phospho-D-glycerate <=> 3-Phospho-D-glycerate (R01518, EC 5.4.2.11, 5.4.2.12). Catalysed by 2,3-bisphosphoglycerate-dependent phosphoglycerate mutase: gpmA (IY59_03785); 2,3-bisphosphoglycerate-independent phosphoglycerate mutase: IY59_18645; 2,3-bisphosphoglycerate-dependent phosphoglycerate mutase: IY59_23010.

The pathway described above: Glycine, serine and threonine metabolism - Salmonella enterica subsp. enterica serovar Enteritidis OLF-SE1-1019-1
KEGG pathway senl00260
Class: Metabolism > Amino acid metabolism

Modules complete in this genome:
* Serine biosynthesis, glycerate-3P => serine (M00020)
* Threonine biosynthesis, aspartate => homoserine => threonine (M00018)
* Glycine cleavage system (M00621)
